# Cardiolipin Biosynthesis CL(18:0/18:4(6Z,9Z,12Z,15Z)/16:0/18:1(9Z)) (SMP0290189)

Organism: Mus musculus
Category: Metabolite Pathway / Metabolic

## Description
Cardiolipin (CL) is an important component of the inner mitochondrial membrane where it constitutes about 20% of the total lipid composition. It is essential for the optimal function of numerous enzymes that are involved in mitochondrial energy metabolism (Wikipedia). Cardiolipin biosynthesis occurs mainly in the mitochondria, but there also exists an alternative synthesis route for CDP-diacylglycerol that takes place in the endoplasmic reticulum. This second route may supplement this pathway. All membrane-localized enzymes are coloured dark green in the image. First, dihydroxyacetone phosphate (or glycerone phosphate) from glycolysis is used by the cytosolic enzyme glycerol-3-phosphate dehydrogenase [NAD(+)] to synthesize sn-glycerol 3-phosphate. Second, the mitochondrial outer membrane enzyme glycerol-3-phosphate acyltransferase esterifies an acyl-group to the sn-1 position of sn-glycerol 3-phosphate to form 1-acyl-sn-glycerol 3-phosphate (lysophosphatidic acid or LPA). Third, the enzyme 1-acyl-sn-glycerol-3-phosphate acyltransferase converts LPA into phosphatidic acid (PA or 1,2-diacyl-sn-glycerol 3-phosphate) by esterifying an acyl-group to the sn-2 position of the glycerol backbone. PA is then transferred to the inner mitochondrial membrane to continue cardiolipin synthesis. Fourth, magnesium-dependent phosphatidate cytidylyltransferase catalyzes the conversion of PA into CDP-diacylglycerol. Fifth, CDP-diacylglycerol--glycerol-3-phosphate 3-phosphatidyltransferase synthesizes phosphatidylglycerophosphate (PGP). Sixth, phosphatidylglycerophosphatase and protein-tyrosine phosphatase dephosphorylates PGP to form phosphatidylglycerol (PG). Last, cardiolipin synthase catalyzes the synthesis of cardiolipin by transferring a phosphatidyl group from a second CDP-diacylglycerol to PG. It requires a divalent metal cation cofactor.

## References
PMID 3027100, PMID 3755721, PMID 3015943, PMID 1721057, PMID 16682971, PMID 16141072